Lreu_ca_gp (Lactobacillus_reuteri_MM41A_GEM): Cofactor and Prosthetic Group Biosynthesis
Organism: Limosilactobacillus reuteri
103 reactions and 64 genes.
The model file names no subsystems; reactions are grouped by the subsystem or pathway that their identifiers have in BiGG, VMH, KEGG or MetaCyc, so a group may be only a fragment of its pathway.

- 2-Demethylmenaquinol 8 + S-Adenosyl-L-methionine → S-Adenosyl-L-homocysteine + H+ + Menaquinol 8 in the cytosol. S-adenosylmethione:2-demthylmenaquinole methyltransferase (menaquinone 8) (EC 2.1.1.163), no gene assigned.
- Dethiobiotin + 2 Sulfur ⇌ Biotin + Hydrogen sulfide in the cytosol. Biotin synthase (EC 2.8.1.6), no gene assigned.
- GTP + H2O → Cyclic pyranopterin monophosphate + Diphosphate in the cytosol. Cyclic pyranopterin monophosphate synthase (EC 4.1.99.18), no gene assigned.
- Cyclic pyranopterin monophosphate + Cu2+ + 2 MoaD Protein with thiocarboxylate → 5 H+ + 2 MoaD Protein with carboxylate + Molybdopterin in the cytosol. Molybdopterin synthase, encoded by G_MBLCLPDI_01117.
- ATP + H+ + MoaD Protein with carboxylate → MoaD Protein with bound AMP + Diphosphate in the cytosol. Molybdopterin synthase sulfurylase, no gene assigned.
- IscS with bound sulfur + MoaD Protein with bound AMP + NADH → AMP + IscS sulfur acceptor protein + MoaD Protein with thiocarboxylate + NAD+ in the cytosol. MoaD sulfuration (nadh, assumed), encoded by G_MBLCLPDI_00552 or G_MBLCLPDI_00685.
- L-Cysteine + IscS sulfur acceptor protein → L-Alanine + IscS with bound sulfur in the cytosol. ISC Cysteine desulfuration, encoded by G_MBLCLPDI_00552 or G_MBLCLPDI_00685.
- L-Alanine + Pyridoxal 5'-phosphate → Pyridoxamine 5'-phosphate + Pyruvate in the cytosol. Alanine transaminase, encoded by G_MBLCLPDI_00504.
- H2O + Pyridoxamine 5'-phosphate → Phosphate + Pyridoxamine in the cytosol. Hypothetical enyme (EC 3.1.3.74), encoded by G_MBLCLPDI_00614.
- ATP + Pyridoxamine → ADP + H+ + Pyridoxamine 5'-phosphate in the cytosol. Pyridoxamine kinase (EC 2.7.1.35), no gene assigned.
- H2O + O2 + Pyridoxamine 5'-phosphate → Hydrogen peroxide + Ammonium + Pyridoxal 5'-phosphate in the cytosol. Pyridoxamine 5'-phosphate oxidase (EC 1.4.3.5), no gene assigned.
- D-Alanine + Pyridoxal 5'-phosphate → Pyridoxamine 5'-phosphate + Pyruvate in the cytosol. D-alanine transaminase, encoded by G_MBLCLPDI_00504.
- Glyceraldehyde 3-phosphate + H+ + Pyruvate → CO2 + 1-deoxy-D-xylulose 5-phosphate in the cytosol. 1-deoxy-D-xylulose 5-phosphate synthase (EC 2.2.1.7), encoded by G_MBLCLPDI_01045.
- 1-deoxy-D-xylulose 5-phosphate + H+ + NADPH → 2-C-methyl-D-erythritol 4-phosphate + NADP+ in the cytosol. 1-deoxy-D-xylulose reductoisomerase (EC 1.1.1.267), no gene assigned.
- 2-C-methyl-D-erythritol 4-phosphate + CTP + H+ → 4-(cytidine 5'-diphospho)-2-C-methyl-D-erythritol + Diphosphate in the cytosol. 2-C-methyl-D-erythritol 4-phosphate cytidylyltransferase (EC 2.7.7.60), no gene assigned.
- 4-(cytidine 5'-diphospho)-2-C-methyl-D-erythritol + ATP → 2-phospho-4-(cytidine 5'-diphospho)-2-C-methyl-D-erythritol + ADP + H+ in the cytosol. 4-(cytidine 5'-diphospho)-2-C-methyl-D-erythritol kinase (EC 2.7.1.148), encoded by G_MBLCLPDI_00233.
- 2-phospho-4-(cytidine 5'-diphospho)-2-C-methyl-D-erythritol → 2-C-methyl-D-erythritol 2,4-cyclodiphosphate + CMP in the cytosol. 2-C-methyl-D-erythritol 2,4-cyclodiphosphate synthase (EC 4.6.1.12), no gene assigned.
- H2O + Pyridoxal 5'-phosphate → Phosphate + Pyridoxal in the cytosol. Pyridoxal 5-phosphate phosphatase (EC 3.1.3.74), encoded by G_MBLCLPDI_00614 or G_MBLCLPDI_00986.
- ATP + Pyridoxal → ADP + H+ + Pyridoxal 5'-phosphate in the cytosol. Pyridoxal kinase (EC 2.7.1.35), no gene assigned.
- [2Fe-1S] desulfurated iron-sulfur cluster + IscS with bound sulfur + IscU scaffold protein → 4 H+ + IscS sulfur acceptor protein + IscU with bound [2Fe-2S] cluster in the cytosol. ISC [2Fe-2S] regeneration, encoded by (G_MBLCLPDI_00552 and G_MBLCLPDI_00980) or (G_MBLCLPDI_00685 and G_MBLCLPDI_00980).
- FADH2 + 2 Fe2+ + 2 IscS with bound sulfur + IscU with bound [2Fe-2S] cluster → FAD + 6 H+ + 2 IscS sulfur acceptor protein + IscU with two bound [2Fe-2S] clusters in the cytosol. ISC [2Fe-2S] Synthesis II, encoded by (G_MBLCLPDI_00552 and G_MBLCLPDI_00980) or (G_MBLCLPDI_00685 and G_MBLCLPDI_00980).
- FADH2 + 2 H+ + IscU with two bound [2Fe-2S] clusters → FAD + IscU with bound [4Fe-4S] cluster in the cytosol. ISC [4Fe-4S] Reduction, encoded by G_MBLCLPDI_00980 or (G_MBLCLPDI_00552 and G_MBLCLPDI_00980) or (G_MBLCLPDI_00685 and G_MBLCLPDI_00980).
- 4 H+ + IscU with bound [4Fe-4S] cluster → [4Fe-4S] iron-sulfur cluster + IscU scaffold protein in the cytosol. ISC [4Fe-4S] Transfer, encoded by G_MBLCLPDI_00980 or (G_MBLCLPDI_00552 and G_MBLCLPDI_00980) or (G_MBLCLPDI_00685 and G_MBLCLPDI_00980).
- [4Fe-4S] iron-sulfur cluster + 2 S-Adenosyl-L-methionine + H+ + NAD+ + Octanoate (protein bound) → [2Fe-2S] iron-sulfur cluster + 2 5'-Deoxyadenosine + 2 Fe2+ + Lipoate (protein bound) + 2 L-Methionine + NADH in the cytosol. Lipoate synthase, no gene assigned.
- [2Fe-2S] iron-sulfur cluster + S-Adenosyl-L-methionine + Dethiobiotin → [2Fe-1S] desulfurated iron-sulfur cluster + Biotin + 5'-Deoxyadenosine + H+ + L-Methionine in the cytosol. Biotin synthase, no gene assigned.
- [2Fe-1S] desulfurated iron-sulfur cluster + ATP + H2O + SufBCD scaffold complex + SufSE with bound sulfur → ADP + 5 H+ + Phosphate + SufBCD with bound [2Fe-2S] cluster + SufSE sulfur acceptor complex in the cytosol. SUF [2Fe-2S] regeneration, encoded by G_MBLCLPDI_00977 or (G_MBLCLPDI_00977 and G_MBLCLPDI_00979) or (G_MBLCLPDI_00977 and G_MBLCLPDI_00981) or (G_MBLCLPDI_00977 and G_MBLCLPDI_00979 and G_MBLCLPDI_00981).
- ATP + FADH2 + 2 Fe2+ + H2O + SufBCD with bound [2Fe-2S] cluster + 2 SufSE with bound sulfur → ADP + FAD + 7 H+ + Phosphate + SufBCD with two bound [2Fe-2S] clusters + 2 SufSE sulfur acceptor complex in the cytosol. SUF [2Fe-2S] Synthesis II, encoded by G_MBLCLPDI_00977 or (G_MBLCLPDI_00977 and G_MBLCLPDI_00979) or (G_MBLCLPDI_00977 and G_MBLCLPDI_00981) or (G_MBLCLPDI_00977 and G_MBLCLPDI_00979 and G_MBLCLPDI_00981).
- FADH2 + 2 H+ + SufBCD with two bound [2Fe-2S] clusters → FAD + SufBCD with bound [4Fe-4S] cluster in the cytosol. SUF [4Fe-4S] Reduction, encoded by G_MBLCLPDI_00977 or (G_MBLCLPDI_00977 and G_MBLCLPDI_00981).
- 4 H+ + SufBCD with bound [4Fe-4S] cluster → [4Fe-4S] iron-sulfur cluster + SufBCD scaffold complex in the cytosol. SUF [4Fe-4S] Transfer, encoded by G_MBLCLPDI_00977 and G_MBLCLPDI_00981.
- L-Cysteine + SufSE sulfur acceptor complex → L-Alanine + SufSE with bound sulfur in the cytosol. SUF Cysteine desulfuration, encoded by G_MBLCLPDI_00979.
- 4 H+ + SufBCD with bound [2Fe-2S] cluster → [2Fe-2S] iron-sulfur cluster + SufBCD scaffold complex in the cytosol. SUF [2Fe-2S] Transfer, encoded by G_MBLCLPDI_00977 and G_MBLCLPDI_00981.
- 5'-Deoxyadenosine + H2O → 5'-deoxyribose + Adenine in the cytosol. 5'-deoxyadenosine nuclosidase, encoded by G_MBLCLPDI_00684.
- 4 H+ + IscU with bound [2Fe-2S] cluster → [2Fe-2S] iron-sulfur cluster + IscU scaffold protein in the cytosol. ISC [2Fe-2S] Transfer, encoded by G_MBLCLPDI_00980 or (G_MBLCLPDI_00552 and G_MBLCLPDI_00980) or (G_MBLCLPDI_00685 and G_MBLCLPDI_00980).
- ATP + H+ + Molybdopterin → Adenylated molybdopterin + Diphosphate in the cytosol. Molybdopterin adenylyltransferase (EC 2.7.7.75), encoded by G_MBLCLPDI_01105.
- Molybdenum cofactor + Adenylated molybdopterin → AMP + Bis-molybdenum cofactor + Cu2+ in the cytosol. Bis-molybdenum cofactor synthase, encoded by G_MBLCLPDI_01106.
- Bis-molybdenum cofactor + GTP + H+ → Bis-molybdopterin mono-guanine dinucleotide + Diphosphate in the cytosol. Bis-molybdopterin guanine dinucleotide synthase (single GDP), encoded by G_MBLCLPDI_01107.
- Bis-molybdopterin mono-guanine dinucleotide + GTP + H+ → Bis-molybdopterin guanine dinucleotide + Diphosphate in the cytosol. Bis-molybdopterin guanine dinucleotide synthase, encoded by G_MBLCLPDI_01107.
- 2 H+ + Molybdate + Adenylated molybdopterin → AMP + Cu2+ + H2O + Molybdenum cofactor in the cytosol. Molybdenum cofactor synthase, encoded by G_MBLCLPDI_01106.
- D-Ribulose 5-phosphate → 3,4-dihydroxy-2-butanone 4-phosphate + Formate + H+ in the cytosol. 3,4-Dihydroxy-2-butanone-4-phosphate synthase (EC 4.1.99.12), encoded by G_MBLCLPDI_00966.
- 4-(1-D-Ribitylamino)-5-aminouracil + 3,4-dihydroxy-2-butanone 4-phosphate → 6,7-Dimethyl-8-(1-D-ribityl)lumazine + 2 H2O + Phosphate in the cytosol. Riboflavin synthase (EC 2.5.1.78), encoded by G_MBLCLPDI_00967 or (G_MBLCLPDI_00965 and G_MBLCLPDI_00967).
- 2 6,7-Dimethyl-8-(1-D-ribityl)lumazine → 4-(1-D-Ribitylamino)-5-aminouracil + Riboflavin in the cytosol. Riboflavin synthase (EC 2.5.1.9), encoded by G_MBLCLPDI_00967 or (G_MBLCLPDI_00965 and G_MBLCLPDI_00967).
- ATP + Riboflavin → ADP + FMN + H+ in the cytosol. Riboflavin kinase (EC 2.7.1.26), encoded by G_MBLCLPDI_00787.
- ATP + FMN + H+ → FAD + Diphosphate in the cytosol. FMN adenylyltransferase (EC 2.7.7.2), encoded by G_MBLCLPDI_00787.
- FMN + H+ + NADH → Reduced FMN + NAD+ in the cytosol. FMN reductase (EC 1.5.1.42), encoded by G_MBLCLPDI_00031.
- FMN + H+ + NADPH → Reduced FMN + NADP+ in the cytosol. FMN reductase (EC 1.5.1.39), encoded by G_MBLCLPDI_00031.
- H+ + 1-hydroxy-2-methyl-2-(E)-butenyl 4-diphosphate + NADH → Dimethylallyl diphosphate + H2O + NAD+ in the cytosol. 1-hydroxy-2-methyl-2-(E)-butenyl 4-diphosphate reductase (dmpp) (EC 1.17.1.2), encoded by G_MBLCLPDI_00851.
- Dimethylallyl diphosphate + Isopentenyl diphosphate → Geranyl diphosphate + Diphosphate in the cytosol. Dimethylallyltranstransferase (EC 2.5.1.1), encoded by G_MBLCLPDI_01313.
- Geranyl diphosphate + Isopentenyl diphosphate → Farnesyl diphosphate + Diphosphate in the cytosol. Geranyltranstransferase (EC 2.5.1.10), encoded by G_MBLCLPDI_01313.
- Farnesyl diphosphate + 5 Isopentenyl diphosphate → All-trans-Octaprenyl diphosphate + 5 Diphosphate in the cytosol. Octaprenyl pyrophosphate synthase (EC 2.5.1.90), no gene assigned.
- 1,4-Dihydroxy-2-naphthoate + All-trans-Octaprenyl diphosphate → 2-Demethylmenaquinone 8 + CO2 + H+ + Diphosphate in the cytosol. 1,4-dihydroxy-2-naphthoate octaprenyltransferase, encoded by G_MBLCLPDI_01210.
- Isopentenyl diphosphate ⇌ Dimethylallyl diphosphate in the cytosol. Isopentenyl-diphosphate D-isomerase (EC 5.3.3.2), encoded by G_MBLCLPDI_00999.
- FAD + H+ + NADH → FADH2 + NAD+ in the cytosol. FAD reductase (EC 1.5.1.45), encoded by G_MBLCLPDI_01138.
- ATP + L-Cysteine + L-Glutamate → ADP + Gamma-L-Glutamyl-L-cysteine + H+ + Phosphate in the cytosol. Gamma-glutamylcysteine synthetase (EC 6.3.2.2), encoded by G_MBLCLPDI_00066 or G_MBLCLPDI_01546.
- ATP + Gamma-L-Glutamyl-L-cysteine + Glycine → ADP + Reduced glutathione + H+ + Phosphate in the cytosol. Glutathione synthetase (EC 6.3.2.3), no gene assigned.
- Oxidized glutathione + H+ + NADPH ⇌ 2 Reduced glutathione + NADP+ in the cytosol. Glutathione oxidoreductase (EC 1.8.1.7), encoded by G_MBLCLPDI_01561.
- Reduced glutathione + H2O → Cys-Gly + L-Glutamate in the periplasm. Glutathione hydralase (periplasmic) (EC 3.4.19, 3.4.19.13), no gene assigned.
- GTP + H2O → 2-Amino-4-hydroxy-6-(erythro-1,2,3-trihydroxypropyl)dihydropteridine triphosphate + Formate + H+ in the cytosol. GTP cyclohydrolase I (EC 3.5.4.16), encoded by G_MBLCLPDI_01414.
- 2-Amino-4-hydroxy-6-(erythro-1,2,3-trihydroxypropyl)dihydropteridine triphosphate + H2O → Dihydroneopterin monophosphate + H+ + Diphosphate in the cytosol. Dihydroneopterin triphosphate pyrophosphatase (EC 3.6.1.67), encoded by G_MBLCLPDI_00848 or G_MBLCLPDI_01579.
- Dihydroneopterin monophosphate + H2O → Dihydroneopterin + Phosphate in the cytosol. Dihydroneopterin monophosphate dephosphorylase (EC 3.6.1.-), encoded by G_MBLCLPDI_00848 or G_MBLCLPDI_01579.
- Dihydroneopterin ⇌ 6-hydroxymethyl dihydropterin + Glycolaldehyde in the cytosol. Dihydroneopterin aldolase reversible (EC 4.1.2.25), no gene assigned.
- 6-hydroxymethyl dihydropterin + ATP → 6-hydroxymethyl-dihydropterin pyrophosphate + AMP + H+ in the cytosol. 6-hydroxymethyl-dihydropterin pyrophosphokinase (EC 2.7.6.3), encoded by G_MBLCLPDI_01415.
- 4-Aminobenzoate + 6-hydroxymethyl-dihydropterin pyrophosphate → Dihydropteroate + Diphosphate in the cytosol. Dihydropteroate synthase (EC 2.5.1.15), encoded by G_MBLCLPDI_01411.
- ATP + Dihydropteroate + L-Glutamate → ADP + 7,8-Dihydrofolate + H+ + Phosphate in the cytosol. Dihydrofolate synthase (EC 6.3.2.17), encoded by G_MBLCLPDI_00560 or G_MBLCLPDI_01411 or G_MBLCLPDI_01413.
- 7,8-Dihydrofolate + H+ + NADPH ⇌ NADP+ + 5,6,7,8-Tetrahydrofolate in the cytosol. Dihydrofolate reductase (EC 1.5.1.3), encoded by G_MBLCLPDI_00858.
- GTP + 3 H2O → 2,5-Diamino-6-(ribosylamino)-4-(3H)-pyrimidinone 5'-phosphate + Formate + 2 H+ + Diphosphate in the cytosol. GTP cyclohydrolase II (25drapp) (EC 3.5.4.25), encoded by G_MBLCLPDI_00966.
- 2,5-Diamino-6-(ribosylamino)-4-(3H)-pyrimidinone 5'-phosphate + H+ + H2O → 5-Amino-6-(5'-phosphoribosylamino)uracil + Ammonium in the cytosol. Diaminohydroxyphosphoribosylaminopryrimidine deaminase (25drapp) (EC 3.5.4.26), no gene assigned.
- 5-Amino-6-(5'-phosphoribosylamino)uracil + H+ + NADPH → 5-Amino-6-(5'-phosphoribitylamino)uracil + NADP+ in the cytosol. 5-amino-6-(5-phosphoribosylamino)uracil reductase (EC 1.1.1.193), encoded by G_MBLCLPDI_00964.
- 5-Amino-6-(5'-phosphoribitylamino)uracil + H2O → 4-(1-D-Ribitylamino)-5-aminouracil + Phosphate in the cytosol. Pyrimidine phosphatase (EC 3.1.3.-), no gene assigned.
- ATP + GTP → AMP + Guanosine 3'-diphosphate 5'-triphosphate + H+ in the cytosol. GTP diphosphokinase (EC 2.7.6.5), encoded by G_MBLCLPDI_00648 or G_MBLCLPDI_00809.
- Guanosine 3'-diphosphate 5'-triphosphate + H2O → H+ + Phosphate + Guanosine 3',5'-bis(diphosphate) in the cytosol. Guanosine-5'-triphosphate,3'-diphosphate diphosphatase (EC 3.6.1.40), encoded by G_MBLCLPDI_00222.
- H2O + Guanosine 3',5'-bis(diphosphate) → GDP + Diphosphate in the cytosol. Guanosine-3',5'-bis(diphosphate) 3'-diphosphatase (EC 3.1.7.2), no gene assigned.
- 4-Methyl-5-(2-hydroxyethyl)-thiazole + ATP → 4-Methyl-5-(2-phosphoethyl)-thiazole + ADP + H+ in the cytosol. Hydroxyethylthiazole kinase (EC 2.7.1.50), encoded by G_MBLCLPDI_01138.
- 2-Methyl-4-amino-5-hydroxymethylpyrimidine diphosphate + 4-Methyl-5-(2-phosphoethyl)-thiazole + H+ → Diphosphate + Thiamin monophosphate in the cytosol. Thiamine-phosphate diphosphorylase (EC 2.5.1.3), encoded by G_MBLCLPDI_01139 or G_MBLCLPDI_01140.
- ATP + Thiamin monophosphate → ADP + Thiamine diphosphate in the cytosol. Thiamine-phosphate kinase (EC 2.7.4.16), no gene assigned.
- H2O + Thiamine diphosphate → H+ + Phosphate + Thiamin monophosphate in the cytosol. Thiamin pyrophosphatase (EC 3.6.1.15), encoded by G_MBLCLPDI_01795.
- 4-Amino-5-hydroxymethyl-2-methylpyrimidine + ATP → 4-Amino-2-methyl-5-phosphomethylpyrimidine + ADP + H+ in the cytosol. Hydroxymethylpyrimidine kinase (ATP) (EC 2.7.1.49), encoded by G_MBLCLPDI_01139.
- 4-Amino-2-methyl-5-phosphomethylpyrimidine + ATP → 2-Methyl-4-amino-5-hydroxymethylpyrimidine diphosphate + ADP in the cytosol. Phosphomethylpyrimidine kinase (EC 2.7.4.7), encoded by G_MBLCLPDI_01139.
- 2-Methyl-4-amino-5-hydroxymethylpyrimidine diphosphate + H2O → 4-Amino-2-methyl-5-phosphomethylpyrimidine + H+ + Phosphate in the cytosol. 2-Methyl-4-amino-5-hydroxymethylpyrimidine diphosphatase, encoded by G_MBLCLPDI_01795.
- Chorismate ⇌ Isochorismate in the cytosol. Isochorismate synthase (EC 5.4.4.2), no gene assigned.
- H+ + 1-hydroxy-2-methyl-2-(E)-butenyl 4-diphosphate + NADH → H2O + Isopentenyl diphosphate + NAD+ in the cytosol. 1-hydroxy-2-methyl-2-(E)-butenyl 4-diphosphate reductase (ipdp) (EC 1.17.1.2), encoded by G_MBLCLPDI_00851.
- 3-Methyl-2-oxobutanoate + H2O + 5,10-Methylenetetrahydrofolate → 2-Dehydropantoate + 5,6,7,8-Tetrahydrofolate in the cytosol. 3-methyl-2-oxobutanoate hydroxymethyltransferase (EC 2.1.2.11), no gene assigned.
- 2-Dehydropantoate + H+ + NADPH → NADP+ + (R)-Pantoate in the cytosol. 2-dehydropantoate 2-reductase (EC 1.1.1.169), encoded by G_MBLCLPDI_00379.
- Beta-Alanine + ATP + (R)-Pantoate → AMP + H+ + (R)-Pantothenate + Diphosphate in the cytosol. Pantothenate synthase (EC 6.3.2.1), no gene assigned.
- ATP + (R)-Pantothenate → D-4'-Phosphopantothenate + ADP + H+ in the cytosol. Pantothenate kinase (EC 2.7.1.33), encoded by G_MBLCLPDI_01350 or G_MBLCLPDI_01775.
- D-4'-Phosphopantothenate + CTP + L-Cysteine → N-((R)-4-Phosphopantothenoyl)-L-cysteine + CMP + H+ + Diphosphate in the cytosol. Phosphopantothenate-cysteine ligase (EC 6.3.2.5), encoded by G_MBLCLPDI_01306.
- N-((R)-4-Phosphopantothenoyl)-L-cysteine + H+ → CO2 + Pantetheine 4'-phosphate in the cytosol. Phosphopantothenoylcysteine decarboxylase (EC 4.1.1.36), encoded by G_MBLCLPDI_01306.
- ATP + H+ + Pantetheine 4'-phosphate → Dephospho-CoA + Diphosphate in the cytosol. Pantetheine-phosphate adenylyltransferase (EC 2.7.7.3), encoded by G_MBLCLPDI_00723.
- ATP + Dephospho-CoA → ADP + CoA + H+ in the cytosol. Dephospho-CoA kinase (EC 2.7.1.24), encoded by G_MBLCLPDI_01380.
- H2O + NAD+ → AMP + 2 H+ + NMN in the cytosol. NAD diphosphatase (EC 3.6.1.9), encoded by G_MBLCLPDI_01596.
- ATP + H+ + NMN → NAD+ + Diphosphate in the cytosol. Nicotinamide-nucleotide adenylyltransferase (EC 2.7.7.18), encoded by G_MBLCLPDI_01370.
- ATP + NAD+ → ADP + H+ + NADP+ in the cytosol. NAD kinase (EC 2.7.1.23), encoded by G_MBLCLPDI_00649.
- ATP + Deamino-NAD+ + Ammonium → AMP + H+ + NAD+ + Diphosphate in the cytosol. NAD synthase (nh3) (EC 6.3.1.5), encoded by G_MBLCLPDI_00311.
- H2O + Nicotinamide → Nicotinate + Ammonium in the cytosol. Nicotinamidase (EC 3.5.1.19), encoded by G_MBLCLPDI_00169 or G_MBLCLPDI_01582.
- ATP + H+ + Octanoate (n-C8:0) → AMP + Octanoate (protein bound) + Diphosphate in the cytosol. Octanoate non-lipoylated apo domain ligase, encoded by G_MBLCLPDI_01833.
- 2-Succinyl-6-hydroxy-2,4-cyclohexadiene-1-carboxylate → H2O + O-Succinylbenzoate in the cytosol. O-succinylbenzoate-CoA synthase (EC 4.2.1.113), no gene assigned.
- ATP + CoA + O-Succinylbenzoate → AMP + Diphosphate + O-Succinylbenzoyl-CoA in the cytosol. O-succinylbenzoate-CoA ligase (EC 6.2.1.26), encoded by G_MBLCLPDI_00974.
- O-Succinylbenzoyl-CoA → CoA + 1,4-Dihydroxy-2-naphthoate in the cytosol. Naphthoate synthase (EC 4.1.3.36), encoded by G_MBLCLPDI_00973.
- L-Glutamate 1-semialdehyde ⇌ 5-Amino-4-oxopentanoate in the cytosol. Glutamate-1-semialdehyde aminotransferase (EC 5.4.3.8), encoded by G_MBLCLPDI_01856.
- 2 5-Amino-4-oxopentanoate → H+ + 2 H2O + Porphobilinogen in the cytosol. Porphobilinogen synthase (EC 4.2.1.24), encoded by G_MBLCLPDI_01857.
- H2O + 4 Porphobilinogen → Hydroxymethylbilane + 4 Ammonium in the cytosol. Hydroxymethylbilane synthase (EC 4.3.1.8), encoded by G_MBLCLPDI_01858.
- Hydroxymethylbilane → H2O + Uroporphyrinogen III in the cytosol. Uroporphyrinogen-III synthase (EC 4.2.1.75), no gene assigned.
- L-Glutamyl-tRNA(Glu) + H+ + NADPH → L-Glutamate 1-semialdehyde + NADP+ + TRNA (Glu) in the cytosol. Glutamyl-tRNA reductase (EC 1.2.1.70), encoded by G_MBLCLPDI_01859.
- ATP + L-Glutamate + TRNA (Glu) → AMP + L-Glutamyl-tRNA(Glu) + Diphosphate in the cytosol. Glutamyl-tRNA synthetase (EC 6.1.1.24), encoded by G_MBLCLPDI_01336.

Genes: G_MBLCLPDI_01795, G_MBLCLPDI_00684, G_MBLCLPDI_00504, G_MBLCLPDI_00964, G_MBLCLPDI_01106, G_MBLCLPDI_01107, G_MBLCLPDI_00233, G_MBLCLPDI_00966, G_MBLCLPDI_00858, G_MBLCLPDI_00560, G_MBLCLPDI_01411, G_MBLCLPDI_01413, G_MBLCLPDI_01210, G_MBLCLPDI_01313, G_MBLCLPDI_00851, G_MBLCLPDI_00848, G_MBLCLPDI_01579, G_MBLCLPDI_01380, G_MBLCLPDI_00379, G_MBLCLPDI_01045, G_MBLCLPDI_01138, G_MBLCLPDI_00787, G_MBLCLPDI_00031, G_MBLCLPDI_01856, G_MBLCLPDI_00066, G_MBLCLPDI_01546, G_MBLCLPDI_01859, G_MBLCLPDI_01336, G_MBLCLPDI_01561, G_MBLCLPDI_01414, G_MBLCLPDI_00222, G_MBLCLPDI_00648, G_MBLCLPDI_00809, G_MBLCLPDI_01858, G_MBLCLPDI_01139, G_MBLCLPDI_01415, G_MBLCLPDI_00614, G_MBLCLPDI_00552, G_MBLCLPDI_00980, G_MBLCLPDI_00685, G_MBLCLPDI_00999, G_MBLCLPDI_01105, G_MBLCLPDI_01117, G_MBLCLPDI_01596, G_MBLCLPDI_00649, G_MBLCLPDI_00311, G_MBLCLPDI_01370, G_MBLCLPDI_00169, G_MBLCLPDI_01582, G_MBLCLPDI_00973, G_MBLCLPDI_01833, G_MBLCLPDI_01350, G_MBLCLPDI_01775, G_MBLCLPDI_01857, G_MBLCLPDI_01306, G_MBLCLPDI_00723, G_MBLCLPDI_00986, G_MBLCLPDI_00967, G_MBLCLPDI_00965, G_MBLCLPDI_00977, G_MBLCLPDI_00979, G_MBLCLPDI_00981, G_MBLCLPDI_00974, G_MBLCLPDI_01140